One subsystem of Path2Models BMID000000141412, a genome-scale metabolic model of Staphylococcus aureus (strain JH9): 6 reactions and 10 genes.
The model assigns no subsystems; reactions are grouped by the KEGG pathway of their KEGG reaction, so a group may be only a fragment of its pathway. Arrows are two-way because the pipeline did not curate directions.

reaction | equation | compartment | EC | gene rule | PMID
R03898 | H2O + citraconate(2-) ⇌ D-erythro-3-methylmalate(2-) | intracellular | 4.2.1.35 | SaurJH9_2096 or SaurJH9_2097 | -
(2R,3S)-3-methylmalate:NAD+ oxidoreductase | NADH(2-) + CO(2) + 2-oxobutanoate ⇌ D-erythro-3-methylmalate(2-) + NAD(+) | intracellular | 1.1.1.85, 1.1.1.n5 | SaurJH9_2095 | -
(R)-2-Methylmalate hydro-lyase | H2O + citraconate(2-) ⇌ D-citramalate(2-) | intracellular | 4.2.1.35 | SaurJH9_2096 or SaurJH9_2097 | -
pyruvate:pyruvate acetaldehydetransferase (decarboxylating) | H(+) + 2 pyruvate ⇌ CO(2) + 2-acetyllactate | intracellular | 2.2.1.6, 4.1.3.18 | SaurJH9_2091 or SaurJH9_2092 or SaurJH9_2237 | -
2-Acetolactate carboxy-lyase | H(+) + 2-acetyllactate ⇌ CO(2) + (R)-acetoin | intracellular | 4.1.1.5 | SaurJH9_2236 or SaurJH9_2623 | -
Itaconate:CoA ligase (ADP-forming) | CoA + itaconate(2-) + ATP ⇌ itaconyl-CoA(5-) + ADP + phosphate | intracellular | 6.2.1.5 | SaurJH9_1304 or SaurJH9_1305 | -

Subsystem: C5-Branched dibasic acid metabolism